Fatty acid activation in an organism or community that the file does not name
Subsystem of 1208_or_mb1_mdr_rdr_dp_mb2_lib_bz_fix (JorgeAEP/JorgeEspejel_MasterThesis), a genome-scale metabolic model of an organism or community that the file does not name. It holds 6 reactions and 2 genes.
The model file names no subsystems; reactions are grouped by the subsystem or pathway that their identifiers have in BiGG, VMH, KEGG or MetaCyc, so a group may be only a fragment of its pathway.

1. Fatty acid  CoA ligase  hexadecanoate, EC 6.2.1.3
   ATP + CoA + Hexadecanoate (n-C16:0) → AMP + Palmitoyl-CoA (n-C16:0CoA) + Diphosphate  (cytosol)
   Genes: GJPKOK_02175 or GJPKOK_02176

2. Fatty acid  CoA ligase  hexadecenoate
   ATP + CoA + Hexadecenoate (n-C16:1) → AMP + Hexadecenoyl-CoA (n-C16:1CoA) + Diphosphate  (cytosol)
   Genes: GJPKOK_02175 or GJPKOK_02176

3. Fatty acid  CoA ligase  octadecanoate, EC 6.2.1.3
   ATP + CoA + Octadecanoate (n-C18:0) → AMP + Diphosphate + Stearoyl-CoA (n-C18:0CoA)  (cytosol)
   Genes: GJPKOK_02175

4. Fatty acid  CoA ligase  octadecenoate
   ATP + CoA + Octadecenoate (n-C18:1) → AMP + Octadecenoyl-CoA (n-C18:1CoA) + Diphosphate  (cytosol)
   Genes: GJPKOK_02175 or GJPKOK_02176

5. Fatty-acid--CoA ligase
   Arachidic acid + ATP + CoA ⇌ AMP + Arachidyl coenzyme A + Diphosphate  (cytosol)

6. Fatty-acid--CoA ligase (octanoate), EC 6.2.1.3
   ATP + CoA + Octanoate (n-C8:0) → AMP + Octanoyl-CoA (n-C8:0CoA) + Diphosphate  (cytosol)
   Genes: GJPKOK_02175